Transport, extracellular in an organism or community that the file does not name
Subsystem of EcuniculiEC1 (maureencarey/paradigm), a genome-scale metabolic model of an organism or community that the file does not name. It holds 43 reactions and 7 genes.
The model file names no subsystems; reactions are grouped by the subsystem or pathway that their identifiers have in BiGG, VMH, KEGG or MetaCyc, so a group may be only a fragment of its pathway.

- Ergosterol [extracellular space] -> Ergosterol [cytosol]. Ergosterol reversible transport, encoded by AEWD_030330-t26_1-p1. MetaNetX MNXR97950.
- Zymosterol [extracellular space] -> Zymosterol [cytosol]. Zymosterol reversible transport, encoded by AEWD_030330-t26_1-p1. MetaNetX MNXR105285.
- ATP [cytosol] + 2 Calcium [cytosol] + H2O [cytosol] -> ADP [cytosol] + 2 Calcium [extracellular space] + H+ [extracellular space] + Phosphate [cytosol]. CAATPS, encoded by AEWD_071500-t26_1-p1. MetaNetX MNXR96438.
- ATP [cytosol] + H2O [cytosol] + Phosphatidylethanolamine (18:0/18:2(9Z,12Z)) [cytosol] -> ADP [cytosol] + H+ [cytosol] + Phosphatidylethanolamine (18:0/18:2(9Z,12Z)) [extracellular space] + Phosphate [cytosol]. Aminophospholipid translocase (pe1801829Z12Z), extracellular, encoded by AEWD_060890-t26_1-p1 or AEWD_091480-t26_1-p1. MetaNetX MNXR102447.
- ATP [cytosol] + H2O [cytosol] + Phosphatidylethanolamine (18:1(11Z)/18:2(9Z,12Z)) [cytosol] -> ADP [cytosol] + H+ [cytosol] + Phosphatidylethanolamine (18:1(11Z)/18:2(9Z,12Z)) [extracellular space] + Phosphate [cytosol]. Aminophospholipid translocase (pe18111Z1829Z12Z), extracellular, encoded by AEWD_060890-t26_1-p1 or AEWD_091480-t26_1-p1. MetaNetX MNXR102452.
- ATP [cytosol] + H2O [cytosol] + Phosphatidylethanolamine (18:1(11Z)/18:3(5Z,9Z,12Z)) [cytosol] -> ADP [cytosol] + H+ [cytosol] + Phosphatidylethanolamine (18:1(11Z)/18:3(5Z,9Z,12Z)) [extracellular space] + Phosphate [cytosol]. Aminophospholipid translocase (pe18111Z1835Z9Z12Z), extracellular, encoded by AEWD_060890-t26_1-p1 or AEWD_091480-t26_1-p1. MetaNetX MNXR102453.
- ATP [cytosol] + H2O [cytosol] + Phosphatidylethanolamine (18:1(9Z)/18:1(9Z)) [cytosol] -> ADP [cytosol] + H+ [cytosol] + Phosphatidylethanolamine (18:1(9Z)/18:1(9Z)) [extracellular space] + Phosphate [cytosol]. Aminophospholipid translocase (pe1819Z1819Z), extracellular, encoded by AEWD_060890-t26_1-p1 or AEWD_091480-t26_1-p1. MetaNetX MNXR102455.
- ATP [cytosol] + H2O [cytosol] + Phosphatidylethanolamine (18:1(9Z)/18:4(5Z,9Z,12Z,15Z)) [cytosol] -> ADP [cytosol] + H+ [cytosol] + Phosphatidylethanolamine (18:1(9Z)/18:4(5Z,9Z,12Z,15Z)) [extracellular space] + Phosphate [cytosol]. Aminophospholipid translocase (pe1819Z1845Z9Z12Z15Z), extracellular, encoded by AEWD_060890-t26_1-p1 or AEWD_091480-t26_1-p1. MetaNetX MNXR102458.
- ATP [cytosol] + H2O [cytosol] + Phosphatidylglycerophosphate (1-(11Z)-octadecenoyl,2-hexadecanoyl, 18:1(11Z)/16:0) [cytosol] -> ADP [cytosol] + H+ [cytosol] + Phosphatidylglycerophosphate (1-(11Z)-octadecenoyl,2-hexadecanoyl, 18:1(11Z)/16:0) [extracellular space] + Phosphate [cytosol]. Aminophospholipid translocase (pgp18111Z160), extracellular, encoded by AEWD_060890-t26_1-p1 or AEWD_091480-t26_1-p1. MetaNetX MNXR102556.
- Fecosterol [extracellular space] -> Fecosterol [cytosol]. Fecosterol reversible transport, encoded by AEWD_030330-t26_1-p1. MetaNetX MNXR99529.
- H+ [extracellular space] + Peptide [extracellular space] -> H+ [cytosol] + Peptide [cytosol]. Peptide transport in via proton symport, encoded by AEWD_111040-t26_1-p1. MetaNetX MNXR102488.
- ATP [cytosol] + H2O [cytosol] + 1-Phosphatidyl-D-myo-inositol (1-(9Z)-octadecenoyl,2-hexadecanoyl, 18:1(9Z)/16:0) [cytosol] -> ADP [cytosol] + H+ [cytosol] + 1-Phosphatidyl-D-myo-inositol (1-(9Z)-octadecenoyl,2-hexadecanoyl, 18:1(9Z)/16:0) [extracellular space] + Phosphate [cytosol]. Aminophospholipid translocase (pail1819Z160), extracellular, encoded by AEWD_060890-t26_1-p1 or AEWD_091480-t26_1-p1. MetaNetX MNXR102330.
- ATP [cytosol] + H2O [cytosol] + Phosphatidylethanolamine (18:0/18:1(9Z)) [cytosol] -> ADP [cytosol] + H+ [cytosol] + Phosphatidylethanolamine (18:0/18:1(9Z)) [extracellular space] + Phosphate [cytosol]. Aminophospholipid translocase (pe1801819Z), extracellular, encoded by AEWD_060890-t26_1-p1 or AEWD_091480-t26_1-p1. MetaNetX MNXR102446.
- ATP [cytosol] + H2O [cytosol] + Phosphatidylethanolamine (18:1(9Z)/18:2(9Z,12Z)) [cytosol] -> ADP [cytosol] + H+ [cytosol] + Phosphatidylethanolamine (18:1(9Z)/18:2(9Z,12Z)) [extracellular space] + Phosphate [cytosol]. Aminophospholipid translocase (pe1819Z1829Z12Z), extracellular, encoded by AEWD_060890-t26_1-p1 or AEWD_091480-t26_1-p1. MetaNetX MNXR102456.
- ATP [cytosol] + H2O [cytosol] + Phosphatidylglycerol (1-(11Z)-octadecenoyl,2-hexadecanoyl, 18:1(11Z)/16:0) [cytosol] -> ADP [cytosol] + H+ [cytosol] + Phosphatidylglycerol (1-(11Z)-octadecenoyl,2-hexadecanoyl, 18:1(11Z)/16:0) [extracellular space] + Phosphate [cytosol]. Aminophospholipid translocase (pg18111Z160), extracellular, encoded by AEWD_060890-t26_1-p1 or AEWD_091480-t26_1-p1. MetaNetX MNXR102522.
- ATP [cytosol] + H2O [cytosol] + Phosphatidylglycerol (1-(9Z)-octadecenoyl,2-hexadecanoyl, 18:1(9Z)/16:0) [cytosol] -> ADP [cytosol] + H+ [cytosol] + Phosphatidylglycerol (1-(9Z)-octadecenoyl,2-hexadecanoyl, 18:1(9Z)/16:0) [extracellular space] + Phosphate [cytosol]. Aminophospholipid translocase (pg1819Z160), extracellular, encoded by AEWD_060890-t26_1-p1 or AEWD_091480-t26_1-p1. MetaNetX MNXR102523.
- ATP [cytosol] + H2O [cytosol] + Phosphatidylglycerophosphate (1-(9Z)-octadecenoyl,2-hexadecanoyl, 18:1(9Z)/16:0) [cytosol] -> ADP [cytosol] + H+ [cytosol] + Phosphatidylglycerophosphate (1-(9Z)-octadecenoyl,2-hexadecanoyl, 18:1(9Z)/16:0) [extracellular space] + Phosphate [cytosol]. Aminophospholipid translocase (pgp1819Z160), extracellular, encoded by AEWD_060890-t26_1-p1 or AEWD_091480-t26_1-p1. MetaNetX MNXR102557.
- Episterol [extracellular space] -> Episterol [cytosol]. Episterol reversible transport, encoded by AEWD_030330-t26_1-p1. MetaNetX MNXR97944.
- H+ [extracellular space] + Sodium [cytosol] -> H+ [cytosol] + Sodium [extracellular space]. Sodium proton antiporter  HNA is 11, encoded by AEWD_041470-t26_1-p1. Rhea 29420, 29419; MetaNetX MNXR101803.
- Fe2+ [extracellular space] + GTP [cytosol] + H2O [cytosol] -> Fe2+ [cytosol] + GDP [cytosol] + H+ [cytosol] + Phosphate [cytosol]. Ferrous iron uptake (GTP-dependent), plasma membrane, encoded by AEWD_080160-t26_1-p1. MetaNetX MNXR99502.
- ATP [cytosol] + H2O [cytosol] + Phosphatidylethanolamine (18:0/18:3(5Z,9Z,12Z)) [cytosol] -> ADP [cytosol] + H+ [cytosol] + Phosphatidylethanolamine (18:0/18:3(5Z,9Z,12Z)) [extracellular space] + Phosphate [cytosol]. Aminophospholipid translocase (pe1801835Z9Z12Z), extracellular, encoded by AEWD_060890-t26_1-p1 or AEWD_091480-t26_1-p1. MetaNetX MNXR102448.
- ATP [cytosol] + H2O [cytosol] + Phosphatidylethanolamine (18:0/18:4(5Z,9Z,12Z,15Z)) [cytosol] -> ADP [cytosol] + H+ [cytosol] + Phosphatidylethanolamine (18:0/18:4(5Z,9Z,12Z,15Z)) [extracellular space] + Phosphate [cytosol]. Aminophospholipid translocase (pe1801845Z9Z12Z15Z), extracellular, encoded by AEWD_060890-t26_1-p1 or AEWD_091480-t26_1-p1. MetaNetX MNXR102449.
- ATP [cytosol] + H2O [cytosol] + Phosphatidylethanolamine (18:1(11Z)/18:1(9Z)) [cytosol] -> ADP [cytosol] + H+ [cytosol] + Phosphatidylethanolamine (18:1(11Z)/18:1(9Z)) [extracellular space] + Phosphate [cytosol]. Aminophospholipid translocase (pe18111Z1819Z), extracellular, encoded by AEWD_060890-t26_1-p1 or AEWD_091480-t26_1-p1. MetaNetX MNXR102451.
- ATP [cytosol] + H2O [cytosol] + Phosphatidylethanolamine (18:1(11Z)/18:4(5Z,9Z,12Z,15Z)) [cytosol] -> ADP [cytosol] + H+ [cytosol] + Phosphatidylethanolamine (18:1(11Z)/18:4(5Z,9Z,12Z,15Z)) [extracellular space] + Phosphate [cytosol]. Aminophospholipid translocase (pe18111Z1845Z9Z12Z15Z), extracellular, encoded by AEWD_060890-t26_1-p1 or AEWD_091480-t26_1-p1. MetaNetX MNXR102454.
- ATP [cytosol] + H2O [cytosol] + Phosphatidylethanolamine (18:2(9Z,12Z)/18:3(5Z,9Z,12Z)) [cytosol] -> ADP [cytosol] + H+ [cytosol] + Phosphatidylethanolamine (18:2(9Z,12Z)/18:3(5Z,9Z,12Z)) [extracellular space] + Phosphate [cytosol]. Aminophospholipid translocase (pe1829Z12Z1835Z9Z12Z), extracellular, encoded by AEWD_060890-t26_1-p1 or AEWD_091480-t26_1-p1. MetaNetX MNXR102460.
- Lanosterol [extracellular space] -> Lanosterol [cytosol]. Lanosterol reversible transport, encoded by AEWD_030330-t26_1-p1. MetaNetX MNXR101014.
- ATP [cytosol] + H2O [cytosol] + 1-Phosphatidyl-D-myo-inositol (1-(11Z)-octadecenoyl,2-hexadecanoyl, 18:1(11Z)/16:0) [cytosol] -> ADP [cytosol] + H+ [cytosol] + 1-Phosphatidyl-D-myo-inositol (1-(11Z)-octadecenoyl,2-hexadecanoyl, 18:1(11Z)/16:0) [extracellular space] + Phosphate [cytosol]. Aminophospholipid translocase (pail18111Z160), extracellular, encoded by AEWD_060890-t26_1-p1 or AEWD_091480-t26_1-p1. MetaNetX MNXR102329.
- ATP [cytosol] + H2O [cytosol] + Phosphatidylethanolamine (18:1(9Z)/18:3(5Z,9Z,12Z)) [cytosol] -> ADP [cytosol] + H+ [cytosol] + Phosphatidylethanolamine (18:1(9Z)/18:3(5Z,9Z,12Z)) [extracellular space] + Phosphate [cytosol]. Aminophospholipid translocase (pe1819Z1835Z9Z12Z), extracellular, encoded by AEWD_060890-t26_1-p1 or AEWD_091480-t26_1-p1. MetaNetX MNXR102457.
- ATP [cytosol] + H2O [cytosol] + Sulfate [cytosol] -> ADP [cytosol] + H+ [cytosol] + Phosphate [cytosol] + Sulfate [extracellular space]. Active transport, no gene assigned. Rhea 10194, 10193; MetaNetX MNXR105437.
- ATP [cytosol] + H2O [cytosol] -> ADP [cytosol] + H+ [extracellular space] + Phosphate [cytosol]. ATPase  cytosolic (EC 3.6.4.11, 3.6.3.27, 3.6.4.2, 3.6.3.15, 3.6.4.4, 3.6.3.12, 3.6.3.20, 3.6.4.9, 3.6.3.25, 3.6.3.28, 3.6.3.22, 3.6.3.5, 3.6.3.37, 3.6.3.50, 3.6.3.51, 3.6.3.6, 3.6.3.7, 3.6.4.12, 3.6.3.46, 3.6.4.3, 3.6.4.6, 3.6.3.1, 3.6.3.9, 3.6.3.19, 3.6.3.39, 3.6.3.54, 3.6.4.10, 3.6.1.3, 3.6.4.8, 3.6.3.38, 3.6.3.26, 3.6.3.3, 3.6.3.2, 3.6.3.23, 3.6.3.21, 3.6.3.29, 3.6.3.42, 3.6.3.17, 3.6.3.40, 3.6.3.32, 3.6.3.43, 3.6.3.47, 3.6.3.30, 3.6.3.31, 3.6.3.44, 3.6.3.4, 3.6.1.8, 3.6.3.48, 3.6.3.53, 3.6.4.1, 3.6.3.8, 3.6.4.5, 3.6.3.18, 3.6.3.24, 3.6.1.5, 3.6.3.36, 3.6.3.14, 3.6.3.34, 3.6.3.41, 3.6.3.35, 3.6.4.7, 3.6.3.33, 3.6.3.52, 3.6.4.13, 3.6.3.10, 3.6.3.11, 3.6.3.16, 3.6.1.15, 3.6.3.49), no gene assigned. Rhea 13065, 13066; KEGG R00086; MetaNetX MNXR96131.
- ATP [cytosol] + Reduced glutathione [cytosol] + H2O [cytosol] -> ADP [cytosol] + Reduced glutathione [extracellular space] + H+ [cytosol] + Phosphate [cytosol]. ATP-binding Cassette (ABC) TCDB:3.A.1.208.15, no gene assigned. Rhea 29793, 29787; MetaNetX MNXR100447.
- L-Aspartate [extracellular space] + 2 H+ [extracellular space] -> L-Aspartate [cytosol] + 2 H+ [cytosol]. Aspartate transport via proton symport (2 H), no gene assigned. Rhea 29288, 29287; MetaNetX MNXR96104.
- H+ [extracellular space] + Zinc [extracellular space] -> H+ [cytosol] + Zinc [cytosol]. Zinc (Zn2+)-Iron (Fe2+) Permease (Zip), Tcdb:2.A.55.2.3, no gene assigned.
- ATP [cytosol] + H2O [cytosol] + Protoheme C34H30FeN4O4 [cytosol] -> ADP [cytosol] + H+ [cytosol] + Protoheme C34H30FeN4O4 [extracellular space] + Phosphate [cytosol]. Heme Transport by ABCg2, no gene assigned.
- L-Aspartate [extracellular space] + 3 H+ [extracellular space] -> L-Aspartate [cytosol] + 3 H+ [cytosol]. L-asparate transport via proton symport (3 H), no gene assigned. MetaNetX MNXR96105.
- ATP [cytosol] + Calcium [cytosol] + H2O [cytosol] -> ADP [cytosol] + Calcium [extracellular space] + H+ [extracellular space] + Phosphate [cytosol]. Ca ATPase, no gene assigned.
- H2O [extracellular space] -> H2O [cytosol]. H2O transport via diffusion, no gene assigned. Rhea 29670, 29668; MetaNetX MNXR98641.
- L-Threonine [extracellular space] -> L-Threonine [cytosol]. Major Facilitator(MFS) TCDB:2.A.1.44.1, no gene assigned. Rhea 35021, 35020; MetaNetX MNXR104852.
- Adenosine 3',5'-bisphosphate [extracellular space] <-> Adenosine 3',5'-bisphosphate [cytosol]. PAP reversible uniport, no gene assigned. MetaNetX MNXR102382.
- L-Valine [extracellular space] -> L-Valine [cytosol]. L-valine transport via diffusion (extracellular to cytosol), no gene assigned. Rhea 29704, 29705; MetaNetX MNXR105190.
- Sulfite [cytosol] -> Sulfite [extracellular space]. Sulfite transport  efflux  cytosol to extracellular, no gene assigned. MetaNetX MNXR104460.
- Folate [extracellular space] + H2O [cytosol] -> Folate [cytosol] + H2O [extracellular space]. Folate Transport via Anion Antiport, no gene assigned.
- L-Leucine [extracellular space] + Sodium [extracellular space] -> L-Leucine [cytosol] + Sodium [cytosol]. L-leucine transport in via sodium symport, no gene assigned. Rhea 29266, 29265; MetaNetX MNXR101056.

Genes: AEWD_030330-t26_1-p1, AEWD_071500-t26_1-p1, AEWD_060890-t26_1-p1, AEWD_091480-t26_1-p1, AEWD_111040-t26_1-p1, AEWD_041470-t26_1-p1, AEWD_080160-t26_1-p1